One subsystem of Halo_GEM_v1.2 (Halo-GEM), a genome-scale metabolic model of an organism that the file does not name: 3 reactions and 1 gene.

reaction | equation | compartment | EC | gene rule | PMID
acyl-CoA dehydrogenase | (5Z)-tetradecenoyl-CoA + ETF-Oxidized + H+ → (2E,5Z)-tetradecenoyl-CoA + ETF-Reduced | cytosol | 1.3.8.8 | TD01GL002124 | -
acyl-CoA dehydrogenase | ETF-Oxidized + oleoyl-CoA + H+ → (2E,9Z)-octadecenoyl-CoA + ETF-Reduced | cytosol | 1.3.8.8 | TD01GL002124 | -
acyl-CoA dehydrogenase | (7Z)-hexadecenoyl-CoA + ETF-Oxidized + H+ → (2E,7Z)-hexadecenoyl-CoA + ETF-Reduced | cytosol | 1.3.8.8 | TD01GL002124 | -

Subsystem: oleate beta-oxidation